NAD de novo biosynthesis III in an organism or community that the file does not name
Subsystem of filtered-Reactions.tbl (DriesClose/Validation-PaRMMoSaHN), a genome-scale metabolic model of an organism or community that the file does not name. It holds 3 reactions and 2 genes.

reaction | equation | compartment | EC | gene rule | PMID
ATP:nicotinamide-nucleotide adenylyltransferase | ATP + Nicotinamide ribonucleotide <=> PPi + NAD | cytosol | 2.7.7.18 | KDHFCO_07675 | -
ATP:nicotinamide-nucleotide adenylyltransferase | ATP + Nicotinate ribonucleotide <=> PPi + Deamido-NAD | cytosol | 2.7.7.18 | KDHFCO_07675 | -
deamido-NAD+:ammonia ligase (AMP-forming) | ATP + NH3 + Deamido-NAD => PPi + 2 H+ + NAD + AMP | cytosol | 6.3.1.5 | KDHFCO_07655 | -